Fatty acid oxidation in Homo sapiens (part 3 of 7)
Subsystem of matlab (sysbiolux/ISB705MetabolicNetworkModeling), a genome-scale metabolic model of Homo sapiens. It holds 961 reactions and 90 genes.

- CoA + 3-Oxoundecanoyl Coenzyme A -> Acetyl Coenzyme A + Nonanoyl Coenzyme A in the mitochondrion. Acetyl Coenzyme A C-Acyltransferase (EC 2.3.1.16, 1.1.1.211), encoded by HADHA or HADHB or ACAA2.
- FAD + Nonanoyl Coenzyme A -> FADH2 + (2E)-Nonenoyl Coenzyme A in the mitochondrion. Medium-Chain Acyl Coenzyme A Dehydrogenase (EC 1.3.8.7, 1.3.99.-), encoded by ACADM or ACAD9.
- H2O + (2E)-Nonenoyl Coenzyme A -> 3-Hydroxynonanoyl Coenzyme A in the mitochondrion. Enoyl Coenzyme A Hydratase (EC 4.2.1.17), encoded by HADHA or ECHS1.
- NAD+ + 3-Hydroxynonanoyl Coenzyme A -> H+ + NADH + 3-Oxononanoyl Coenzyme A in the mitochondrion. 3-Hydroxyacyl Coenzyme A Dehydrogenase (EC 1.1.1.35, 1.1.1.211), encoded by HSD17B10 or HADHA or HADH.
- CoA + 3-Oxononanoyl Coenzyme A -> Acetyl Coenzyme A + Heptanoyl Coenzyme A in the mitochondrion. Acetyl Coenzyme A C-Acyltransferase (EC 2.3.1.16, 1.1.1.211), encoded by HADHA or HADHB or ACAA2.
- FAD + Heptanoyl Coenzyme A -> FADH2 + (2E)-Heptenoyl Coenzyme A in the mitochondrion. Medium-Chain Acyl Coenzyme A Dehydrogenase (EC 1.3.8.7, 1.3.99.-), encoded by ACADM or ACAD9.
- H2O + (2E)-Heptenoyl Coenzyme A -> 3-Hydroxyheptanoyl Coenzyme A in the mitochondrion. Enoyl Coenzyme A Hydratase (EC 4.2.1.17), encoded by HADHA or ECHS1.
- NAD+ + 3-Hydroxyheptanoyl Coenzyme A -> H+ + NADH + 3-Oxoheptanoyl Coenzyme A in the mitochondrion. 3-Hydroxyacyl Coenzyme A Dehydrogenase (EC 1.1.1.35, 1.1.1.211), encoded by HSD17B10 or HADHA or HADH.
- CoA + 3-Oxoheptanoyl Coenzyme A -> Acetyl Coenzyme A + Pentanoyl Coenzyme A in the mitochondrion. Acetyl Coenzyme A C-Acyltransferase (EC 2.3.1.16, 1.1.1.211), encoded by HADHA or HADHB or ACAA2.
- FAD + Pentanoyl Coenzyme A -> FADH2 + (2E)-Pentenoyl Coenzyme A in the mitochondrion. 2-Methyl-Branched-Chain-Enoyl Coenzyme A Reductase (EC 1.3.8.5), encoded by ACADSB.
- H2O + (2E)-Pentenoyl Coenzyme A -> 3-Hydroxypentanoyl Coenzyme A in the mitochondrion. Enoyl Coenzyme A Hydratase (EC 4.2.1.17), encoded by HADHA or ECHS1.
- NAD+ + 3-Hydroxypentanoyl Coenzyme A -> H+ + NADH + 3-Oxopentanoyl Coenzyme A in the mitochondrion. 3-Hydroxyacyl Coenzyme A Dehydrogenase (EC 1.1.1.35, 1.1.1.211), encoded by HSD17B10 or HADHA or HADH.
- CoA + 3-Oxopentanoyl Coenzyme A -> Acetyl Coenzyme A + Propanoyl Coenzyme A in the mitochondrion. Acetyl Coenzyme A C-Acyltransferase (EC 2.3.1.16, 1.1.1.211), encoded by HADHA or HADHB or ACAA2.
- 5 H2O + 2 Oxygen + 5 NAD+ + 5 CoA + Gamma-Linolenoyl Coenzyme A -> 5 H+ + 5 NADH + 5 Acetyl Coenzyme A + 2 Hydrogen Peroxide + Octanoyl Coenzyme A (N-C8:0 Coenzyme A) in the mitochondrion. Beta Oxidation of Fatty Acid (EC 4.2.1.74), encoded by ACADM or ACADS. _5 rounds of beta ox, 3 degrees loss of saturation -> only 2 fad oxidized to fadh2 - in peroxisome, no fad, 1ste set of beta-ox is by acyl-coa oxidase (passes electrons directly to o2 -> h2o2) peroxisomal (very long chain FA) c18:3,n-6 -> c8:0, 4 step FAO lumped for 2 rounds  also includes EC 1.1.1.35, 1.1.1.211, 1.3.3.6, 4.2.1.17, 4.2.1.74 NJ
- H2O + NAD+ + CoA + FAD + Gamma-Linolenoyl Coenzyme A -> H+ + NADH + Acetyl Coenzyme A + FADH2 + 4,7,10-Hexadecatrienoyl Coenzyme A in the mitochondrion. Fatty Acid Beta Oxidation (C18:3->C16:3), Mitochondrial, encoded by ACADVL and HADHA and HADHB. PMID 20195903, 20490924.
- FAD + 4,7,10-Hexadecatrienoyl Coenzyme A -> FADH2 + 2,4,7,10-Hexadecatetraenoyl Coenzyme A in the mitochondrion. Fatty Acid Beta Oxidation (C16:3->C16:4), Mitochondrial, encoded by ACADVL.
- H+ + NADPH + 2,4,7,10-Hexadecatetraenoyl Coenzyme A -> NADP+ + 3,7,10-Hexadecatrienoyl Coenzyme A in the mitochondrion. Fatty Acid Beta Oxidation (C16:4->C16:3), Mitochondrial, encoded by DECR1. PMID 7818482.
- 3,7,10-Hexadecatrienoyl Coenzyme A -> 2,7,10-Hexadecatrienoyl Coenzyme A in the mitochondrion. Isomerization (C16:3), Mitochondrial, encoded by ECI1.
- H2O + NAD+ + CoA + 2,7,10-Hexadecatrienoyl Coenzyme A -> H+ + NADH + Acetyl Coenzyme A + 5,8-Tetradecadienoyl Coenzyme A in the mitochondrion. Fatty Acid Beta Oxidation (C16:3->C14:2), Mitochondrial, encoded by HADHA and HADHB. PMID 20195903, 20490924.
- H2O + NAD+ + CoA + FAD + 5,8-Tetradecadienoyl Coenzyme A -> H+ + NADH + Acetyl Coenzyme A + FADH2 + 3,6-Dodecadienoyl Coenzyme A in the mitochondrion. Fatty Acid Beta Oxidation (C14:2->C12:2), Mitochondrial, encoded by ACADVL and HADHA and HADHB. PMID 20195903, 20490924.
- 3,6-Dodecadienoyl Coenzyme A -> 2,6-Dodecadienoyl Coenzyme A in the mitochondrion. Isomerization (C12:2), Mitochondrial, encoded by ECI1. delta3-cis/trans-->delta2-trans-enoyl coA isomerase enzyme catalyzes this reaction in mitochondria.
- H2O + NAD+ + CoA + 2,6-Dodecadienoyl Coenzyme A -> H+ + NADH + Acetyl Coenzyme A + 4-Decenoyl Coenzyme A in the mitochondrion. Fatty Acid Beta Oxidation (C12:2->C10:1), Mitochondrial, encoded by ECHS1 and HADH and ACAA2. PMID 20195903, 20490924. one cycle of beta oxidation occurs in mitochondria
- 5 H2O + 5 NAD+ + 5 CoA + 2 FAD + Alpha-Linolenoyl Coenzyme A -> 5 H+ + 5 NADH + 5 Acetyl Coenzyme A + 2 FADH2 + Octanoyl Coenzyme A (N-C8:0 Coenzyme A) in the mitochondrion. Beta Oxidation of Fatty Acid (EC 4.2.1.74), encoded by ACADM or ACADS. c18:3, n-3 -> c8:0 - 5 rounds of beta ox, lose 3 degrees of unsat - only 2 fad oxidized 4 step FAO lumped also includes EC 1.1.1.35, 1.1.1.211, 1.3.3.6, 4.2.1.17, 4.2.1.74 NJ
- H2O + NAD+ + CoA + FAD + Alpha-Linolenoyl Coenzyme A -> H+ + NADH + Acetyl Coenzyme A + FADH2 + 7,10,13-Hexadecatrienoyl Coenzyme A in the mitochondrion. Fatty Acid Beta Oxidation (C18:3->C16:3), Mitochondrial, encoded by ACADVL and HADHA and HADHB. PMID 20195903, 20490924. mitochondrial beta oxidation
- H2O + NAD+ + CoA + FAD + 7,10,13-Hexadecatrienoyl Coenzyme A -> H+ + NADH + Acetyl Coenzyme A + FADH2 + 5,8,11-Tetradecatrienoyl Coenzyme A in the mitochondrion. Fatty Acid Beta Oxidation (C16:3->C14:3), Mitochondrial, encoded by ACADVL and HADHA and HADHB. PMID 20195903, 20490924.
- H2O + 7,10,13-Hexadecatrienoyl Coenzyme A -> H+ + CoA + (Z,Z,Z)-7,10,13-Hexadecatrienoic Acid in the mitochondrion. Hydrolysis of 7, 10, 13-Hexadecatrienoylcoa to 7, 10, 13-Hexadecatrienoic Acid (EC 3.1.2.2), encoded by ACOT2 or ACOT7 or ACOT8 or ACOT13. PMID 11755680. Acyl-CoA thioesterases are a group of enzymes that catalyze the hydrolysis of acyl-CoAs to the free fatty acid and coenzyme A (CoASH), providing the potential to regulate intracellular levels of acyl-CoAs, free fatty acids and CoASH. These enzymes are localized in almost all cellular compartments such as endoplasmic reticulum, cytosol, mitochondrial and peroxisomes. Acyl-CoA thioesterases are highly regulated by peroxisome proliferator-activated receptors (PPARs), and other nutritional factors, which has led to the conclusion that they are involved in lipid metabolism. Cellular locations of th
- 8 H2O + 8 NAD+ + 8 CoA + 5 FAD + Alpha-Linolenoyl Coenzyme A -> 8 H+ + 8 NADH + 9 Acetyl Coenzyme A + 5 FADH2 in the mitochondrion. Enoyl Coenzyme A Hydratase (EC 4.2.1.17, 1.1.1.35, 1.1.1.211, 1.3.8.7, 1.3.8.8, 1.3.8.9, 2.3.1.16), encoded by ACAA1 or HSD17B10 or ACADVL or HADHA or ACADL or ACADM or ECHS1 or HADHB or HADH or ACAA2 or ACAD9.
- 5 H2O + 5 NAD+ + 5 CoA + 3 FAD + Linoleic Coenzyme A -> 5 H+ + 5 NADH + 5 Acetyl Coenzyme A + 3 FADH2 + Octanoyl Coenzyme A (N-C8:0 Coenzyme A) in the mitochondrion. Beta Oxidation of Fatty Acid (EC 4.2.1.74), encoded by ACADM or ACADS. c18:2,n-6 -> c8:0 - 5 rounds of beta ox, lose 2 degrees of unsat - only 3 fad oxidized 4 step FAO lumped also includes EC 1.1.1.35, 1.1.1.211, 1.3.3.6, 4.2.1.17, 4.2.1.74 NJ
- FAD + Linoleic Coenzyme A <-> FADH2 + Trans,Cis,Cis-2,9,12-Octadecatrienoyl Coenzyme A in the mitochondrion. RE1516M (EC 1.3.99.13), encoded by ACADL or ACOX1. PMID 10407780, 11356167, 8973539.
- H2O + Trans,Cis,Cis-2,9,12-Octadecatrienoyl Coenzyme A <-> (3S)-3-Hydroxylinoleoyl Coenzyme A in the mitochondrion. Enoyl Coenzyme A Hydratase (EC 4.2.1.17), encoded by ECHS1 or HADHA or EHHADH or HADHB. PMID 10407780, 7923814, 9568246, 9920399.
- NAD+ + (3S)-3-Hydroxylinoleoyl Coenzyme A -> H+ + NADH + 3-Oxolinoleoyl Coenzyme A in the mitochondrion. 3-Hydroxyacyl Coenzyme A Dehydrogenase (EC 1.1.1.35), encoded by HADHA or HSD17B4 or EHHADH or HADH or HSD17B10 or HADHB. PMID 7846063.
- H2O + NAD+ + CoA + FAD + Linoleic Coenzyme A -> H+ + NADH + Acetyl Coenzyme A + FADH2 + 7,10-Hexadecadienoyl Coenzyme A in the mitochondrion. Fatty Acid Beta Oxidation (C18:2->C16:2), Mitochondrial, encoded by ACADVL and HADHA and HADHB. "the dehydrogenase action can also be catalyzed by ACAD9 gene(Biochemical and Biophysical Research Communications,Volume 297, Issue 4, 4 October 2002, Pages 1033-1042)."
- H2O + NAD+ + CoA + FAD + 7,10-Hexadecadienoyl Coenzyme A -> H+ + NADH + Acetyl Coenzyme A + FADH2 + 5,8-Tetradecadienoyl Coenzyme A in the mitochondrion. Fatty Acid Beta Oxidation (C16:2->C14:2), Mitochondrial, encoded by ACADVL and HADHA and HADHB. PMID 20195903, 20490924.
- H2O + FAD + Linoleic Coenzyme A -> FADH2 + 3-Hydroxyoctadecadienoyl Coenzyme A in the mitochondrion. Fatty Acid Beta Oxidation (C18:2->C18:2Oh), Mitochondrial, encoded by ACADVL and HADHA. PMID 9510849.
- 3-Hydroxyoctadecadienoyl Coenzyme A [mitochondrion] <-> 3-Hydroxyoctadecadienoyl Coenzyme A [cytosol]. Transport of 3-Hydroxyoctadecadienoyl Coenzyme A from Mitochondria into Cytosol, encoded by DBI. PMID 20511713, 11859412, 16908521, 8001684. acyl coA binding protein is localized in cytosol, nucelus, golgi, E.R., mitochondrial inter memebrane space. In mitochondria its released when the integrity of the organelle is compromised. It has wide role in lipid metabolism, also acts as a coA transporter between different cellular compartments. can transport accumulated acyl coAs from cutosol into mitochondria for beta oxidation or into cytosol for either transport into other compartemnts or for elliciting signalling cascades.
- 5 H2O + 5 NAD+ + 5 CoA + 3 FAD + (6Z,9Z)-Octadecadienoyl Coenzyme A -> 5 H+ + 5 NADH + 5 Acetyl Coenzyme A + 3 FADH2 + Octanoyl Coenzyme A (N-C8:0 Coenzyme A) in the mitochondrion. Beta Oxidation of Fatty Acid (EC 4.2.1.74), encoded by ACADM or ACADS. c18:2, transe -> c8:0 - 5 rounds of beta ox, lose 2 degrees of unsat - only 3 fad oxidized 4 step FAO lumped also includes EC 1.1.1.35, 1.1.1.211, 1.3.3.6, 4.2.1.17, 4.2.1.74 NJ
- H2O + NAD+ + CoA + FAD + (6Z,9Z)-Octadecadienoyl Coenzyme A -> H+ + NADH + Acetyl Coenzyme A + FADH2 + Trans7,10-Hexadecadienoyl Coenzyme A in the mitochondrion. Fatty Acid Beta Oxidation Trans (C18:2->C16:2), Mitochondrial, encoded by ACADVL and HADHA and HADHB. PMID 20195903, 20490924. mitochondrial beta oxidation
- H2O + FAD + Trans7,10-Hexadecadienoyl Coenzyme A -> FADH2 + 3-Hydroxy Trans7,10-Hexadecadienoyl Coenzyme A in the mitochondrion. Fatty Acid Beta Oxidation (C16:2->C16:2Oh), Mitochondrial, encoded by ACADVL and HADHA. PMID 21281499.
- 3-Hydroxy Trans7,10-Hexadecadienoyl Coenzyme A [mitochondrion] <-> 3-Hydroxy Trans7,10-Hexadecadienoyl Coenzyme A [cytosol]. Transport of 3-Hydroxy Trans7, 10-Hexadecadienoylcoa from Mitochondria into Cytosol, encoded by DBI. PMID 20511713, 11859412, 16908521, 8001684. acyl coA binding protein is localized in cytosol, nucelus, golgi, E.R., mitochondrial inter memebrane space. In mitochondria its released when the integrity of the organelle is compromised. It has wide role in lipid metabolism, also acts as a coA transporter between different cellular compartments. can transport accumulated acyl coAs from cutosol into mitochondria for beta oxidation or into cytosol for either transport into other compartemnts or for elliciting signalling cascades.
- H2O + NAD+ + CoA + FAD + Trans7,10-Hexadecadienoyl Coenzyme A -> H+ + NADH + Acetyl Coenzyme A + FADH2 + Trans5,8Tetradecadienoyl Coenzyme A in the mitochondrion. Fatty Acid Beta Oxidation Trans (C16:2->C14:2), Mitochondrial, encoded by ACADVL and HADHA and HADHB. PMID 20195903, 20490924. mitochondrial beta oxidation
- H2O + FAD + Trans5,8Tetradecadienoyl Coenzyme A -> FADH2 + 3-Hydroxy Trans5,8Tetradecadienoyl Coenzyme A in the mitochondrion. Fatty Acid Beta Oxidation (C14:2->C14:2Oh), Mitochondrial, encoded by ACADVL and HADHA. PMID 21281499.
- 3-Hydroxy Trans5,8Tetradecadienoyl Coenzyme A [mitochondrion] <-> 3-Hydroxy Trans5,8Tetradecadienoyl Coenzyme A [cytosol]. Transport of 3-Hydroxytetradeca Dienoyl Coenzyme A from Mitochondria into Cytosol, encoded by DBI. PMID 20511713, 11859412, 16908521, 8001684. acyl coA binding protein is localized in cytosol, nucelus, golgi, E.R., mitochondrial inter memebrane space. In mitochondria its released when the integrity of the organelle is compromised. It has wide role in lipid metabolism, also acts as a coA transporter between different cellular compartments. can transport accumulated acyl coAs from cutosol into mitochondria for beta oxidation or into cytosol for either transport into other compartemnts or for elliciting signalling cascades.
- H2O + NAD+ + CoA + FAD + Trans5,8Tetradecadienoyl Coenzyme A -> H+ + NADH + Acetyl Coenzyme A + FADH2 + Trans3,6Dodecadienoyl Coenzyme A in the mitochondrion. Fatty Acid Beta Oxidation Trans (C14:2->C12:2), Mitochondrial, encoded by ACADVL and HADHA and HADHB. PMID 20195903, 20490924. mitochondrial beta oxidation
- Trans3,6Dodecadienoyl Coenzyme A -> Trans2,6Dodecadienoyl Coenzyme A in the mitochondrion. Isomerization Trans (C12:2), Mitochondrial, encoded by ECI1. cis-delta3->trans-delta2 isomerase
- H2O + NAD+ + CoA + Trans2,6Dodecadienoyl Coenzyme A -> H+ + NADH + Acetyl Coenzyme A + Trans4Decenoyl Coenzyme A in the mitochondrion. Fatty Acid Beta Oxidation Trans (C12:2->C10:1), Mitochondrial, encoded by ECHS1 and HADH and ACAA2. PMID 20195903, 20490924. mitochondrial beta oxidation
- FAD + Trans4Decenoyl Coenzyme A -> FADH2 + Cis2Trans4Decadienoyl Coenzyme A in the mitochondrion. Fatty Acid Beta Oxidation Trans (C10:1->C10:2), Mitochondrial, encoded by ACADM. PMID 15337167. first cycle of mitochondrial beta oxidation.
- H+ + NADPH + Cis2Trans4Decadienoyl Coenzyme A -> NADP+ + 3-Decenoyl Coenzyme A in the mitochondrion. Fatty Acid Beta Oxidation Trans (C10:2->C10:1), Mitochondrial, encoded by DECR1. PMID 7818482. 2,4-dienoyl coA reductase
- H2O + Trans7,10-Hexadecadienoyl Coenzyme A -> H+ + CoA + 7Z,10Z-Hexadecadienoic Acid in the mitochondrion. Hydrolysis of Trans7, 10-Hexadecadienoylcoa to 7Z, 10Z-Hexadecadienoic Acid (EC 3.1.2.2), encoded by ACOT2 or ACOT7 or ACOT8 or ACOT13. PMID 11755680. Acyl-CoA thioesterases are a group of enzymes that catalyze the hydrolysis of acyl-CoAs to the free fatty acid and coenzyme A (CoASH), providing the potential to regulate intracellular levels of acyl-CoAs, free fatty acids and CoASH. These enzymes are localized in almost all cellular compartments such as endoplasmic reticulum, cytosol, mitochondrial and peroxisomes. Acyl-CoA thioesterases are highly regulated by peroxisome proliferator-activated receptors (PPARs), and other nutritional factors, which has led to the conclusion that they are involved in lipid metabolism. Cellular locations of th
- 8 H2O + 8 NAD+ + 8 CoA + 6 FAD + (6Z,9Z)-Octadecadienoyl Coenzyme A -> 8 H+ + 8 NADH + 9 Acetyl Coenzyme A + 6 FADH2 in the mitochondrion. Enoyl Coenzyme A Hydratase (EC 4.2.1.17, 1.1.1.35, 1.1.1.211, 1.3.8.7, 1.3.8.8, 1.3.8.9, 2.3.1.16), encoded by ACAA1 or HSD17B10 or ACADVL or HADHA or ACADL or ACADM or ECHS1 or HADHB or HADH or ACAA2 or ACAD9.
- 7 H2O + 7 NAD+ + 7 CoA + 7 FAD + Heptadecanoyl Coenzyme A -> 7 H+ + 7 NADH + 7 Acetyl Coenzyme A + Propanoyl Coenzyme A + 7 FADH2 in the mitochondrion. Beta Oxidation of Long Chain Fatty Acid (Odd Chain) (EC 1.3.99.3), encoded by ACADM. PMID 2565344. by extension from even chain lumped FAO - should double-check stoich in future NJ
- H2O + NAD+ + CoA + FAD + Heptadecanoyl Coenzyme A -> H+ + NADH + Acetyl Coenzyme A + FADH2 + Pentadecanoyl Coenzyme A in the mitochondrion. Fatty Acid Beta Oxidation (C17->C15), Mitochondrial, encoded by ACADVL and HADHA and HADHB. mitochondrial beta oxidation of odd chain fatty acids.after this it follows reaction no.80 untill the production of propanoyl coA,which after conversion to succinyl coA,enters TCA.
- FAD + Heptadecanoyl Coenzyme A -> FADH2 + Trans-Delta-2-Heptadecanoyl Coenzyme A in the mitochondrion. Dehydrogenation of Heptadecanoyl Coa (EC 1.3.8.8), encoded by ACADL. beta oxidation of odd chain fatty acid by long chain acyl coA dehydrogenase
- H2O + Trans-Delta-2-Heptadecanoyl Coenzyme A -> H+ + CoA + Trans-Delta-2-Heptadecanoic Acid in the mitochondrion. Hydrolysis of Heptadecenoyl Coa (EC 3.1.2.2), encoded by ACOT2 or ACOT7 or ACOT8 or ACOT13. PMID 11755680. Acyl-CoA thioesterases are a group of enzymes that catalyze the hydrolysis of acyl-CoAs to the free fatty acid and coenzyme A (CoASH), providing the potential to regulate intracellular levels of acyl-CoAs, free fatty acids and CoASH. These enzymes are localized in almost all cellular compartments such as endoplasmic reticulum, cytosol, mitochondrial and peroxisomes. Acyl-CoA thioesterases are highly regulated by peroxisome proliferator-activated receptors (PPARs), and other nutritional factors, which has led to the conclusion that they are involved in lipid metabolism. Cellular locations of th
- FAD + Heptadecanoyl Coenzyme A -> FADH2 + (2E)-Heptadecenoyl Coenzyme A in the mitochondrion. Medium-Chain Acyl Coenzyme A Dehydrogenase (EC 1.3.8.7, 1.3.8.8, 1.3.8.9, 1.3.99.-), encoded by ACADVL or ACADL or ACADM or ACAD9.
- H2O + (2E)-Heptadecenoyl Coenzyme A -> 3-Hydroxyheptadecanoyl Coenzyme A in the mitochondrion. Enoyl Coenzyme A Hydratase (EC 4.2.1.17), encoded by HADHA or ECHS1.
- NAD+ + 3-Hydroxyheptadecanoyl Coenzyme A -> H+ + NADH + 3-Oxoheptadecanoyl Coenzyme A in the mitochondrion. 3-Hydroxyacyl Coenzyme A Dehydrogenase (EC 1.1.1.35, 1.1.1.211), encoded by HSD17B10 or HADHA or HADH.
- CoA + 3-Oxoheptadecanoyl Coenzyme A -> Acetyl Coenzyme A + Pentadecanoyl Coenzyme A in the mitochondrion. Acetyl Coenzyme A C-Acyltransferase (EC 2.3.1.16, 1.1.1.211), encoded by HADHA or HADHB or ACAA2.
- 5 H2O + 5 NAD+ + 5 CoA + 4 FAD + (2E)-Octadecenoyl Coenzyme A -> 5 H+ + 5 NADH + 5 Acetyl Coenzyme A + 4 FADH2 + Octanoyl Coenzyme A (N-C8:0 Coenzyme A) in the mitochondrion. Beta Oxidation Fatty Acid (EC 4.2.1.74), encoded by ACADS or ACADM. _5 rounds of beta ox, 1 loss of degree of unsat -> 4 fad oxidized c18:1 -> c8:0 4 step FAO lumped for 2 rounds  also includes EC 1.1.1.35, 1.1.1.211, 1.3.3.6, 4.2.1.17, 4.2.1.74 NJ
- H2O + (2E)-Octadecenoyl Coenzyme A -> 3-Hydroxyoctadecanoyl Coenzyme A in the mitochondrion. Enoyl Coenzyme A Hydratase (EC 4.2.1.17), encoded by HADHA or ECHS1.
- NAD+ + 3-Hydroxyoctadecanoyl Coenzyme A -> H+ + NADH + 3-Oxooctadecanoyl Coenzyme A in the mitochondrion. 3-Hydroxyacyl Coenzyme A Dehydrogenase (EC 1.1.1.35, 1.1.1.211), encoded by HSD17B10 or HADHA or HADH.
- CoA + 3-Oxooctadecanoyl Coenzyme A -> Acetyl Coenzyme A + Palmitoyl Coenzyme A (N-C16:0 Coenzyme A) in the mitochondrion. Acetyl Coenzyme A C-Acyltransferase (EC 2.3.1.16, 1.1.1.211), encoded by HADHA or HADHB or ACAA2.
- 7 H2O + 7 NAD+ + 7 CoA + 7 FAD + Palmitoyl Coenzyme A (N-C16:0 Coenzyme A) -> 7 H+ + 7 NADH + 8 Acetyl Coenzyme A + 7 FADH2 in the mitochondrion. Beta Oxidation of Long Chain Fatty Acid (EC 1.3.99.3), encoded by ACADM or ACADS. PMID 2565344, 3035565. TV Other enzymes: 1.3.3.6, 4.2.1.74, 4.2.1.17, 1.1.1.35, 1.1.1.211
- 4 H2O + 4 NAD+ + 4 CoA + 4 FAD + Palmitoyl Coenzyme A (N-C16:0 Coenzyme A) -> 4 H+ + 4 NADH + 4 Acetyl Coenzyme A + 4 FADH2 + Octanoyl Coenzyme A (N-C8:0 Coenzyme A) in the mitochondrion. Beta Oxidation of Long Chain Fatty Acid (EC 4.2.1.74), encoded by ACADS or ACADM. _4 rounds of beta ox c16:0 -> c8:0, 4 step FAO lumped for 2 rounds  also includes EC 1.1.1.35, 1.1.1.211, 1.3.3.6, 4.2.1.17, 4.2.1.74 NJ
- NADP+ + Palmitoyl Coenzyme A (N-C16:0 Coenzyme A) <-> H+ + NADPH + Trans-Hexadec-2-Enoyl Coenzyme A in the mitochondrion. Trans-Hexadec-2-Enoyl Coenzyme A Reductase (EC 1.3.1.38), encoded by PECR or MECR. PMID 12654921.
- 4 H2O + 4 NAD+ + 4 CoA + 3 FAD + Trans-Hexadec-2-Enoyl Coenzyme A -> 4 H+ + 4 NADH + 4 Acetyl Coenzyme A + 3 FADH2 + Octanoyl Coenzyme A (N-C8:0 Coenzyme A) in the mitochondrion. Beta Oxidation Fatty Acid (EC 4.2.1.74), encoded by ACADM or ACADS. _4 rounds of beta ox, 1 loss of degree of unsat -> only 3 fad oxidized c16:1 -> c8:0 4 step FAO lumped for 2 rounds  also includes EC 1.1.1.35, 1.1.1.211, 1.3.3.6, 4.2.1.17, 4.2.1.74 NJ
- Palmitoyl Coenzyme A (N-C16:0 Coenzyme A) + Ubiquinone-10 -> Trans-Hexadec-2-Enoyl Coenzyme A + Ubiquinol-10 in the mitochondrion. Palmitoyl Coenzyme A:Oxygen 2-Oxidoreductase (EC 1.3.99.3), encoded by ACADVL or ACOX3 or ACADL or ACADM or ACOX1. PMID 17603022, 1774065, 3597357, 6240978, 7876265.
- H2O + NAD+ + CoA + FAD + Palmitoyl Coenzyme A (N-C16:0 Coenzyme A) -> H+ + NADH + Acetyl Coenzyme A + FADH2 + Myristoyl Coenzyme A in the mitochondrion. Fatty Acid Beta Oxidation (C16->C14), Mitochondrial, encoded by ACADVL and HADHA and HADHB. PMID 20195903, 20490924. mitochondrial beta oxidation
- H2O + FAD + Palmitoyl Coenzyme A (N-C16:0 Coenzyme A) -> FADH2 + 3-Hydroxyhexadecanoyl Coenzyme A in the mitochondrion. Fatty Acid Beta Oxidation (C16->C16Oh), Mitochondrial, encoded by ACADVL and HADHA. PMID 9510849.
- 3-Hydroxyhexadecanoyl Coenzyme A [mitochondrion] <-> 3-Hydroxyhexadecanoyl Coenzyme A [cytosol]. Transport of 3-Hydroxyhexadecanoylcoa from Mitochondria into the Cytosol, encoded by DBI. PMID 20511713, 11859412, 16908521, 8001684. acyl coA binding protein is localized in cytosol, nucelus, golgi, E.R., mitochondrial inter memebrane space. In mitochondria its released when the integrity of the organelle is compromised. It has wide role in lipid metabolism, also acts as a coA transporter between different cellular compartments. can transport accumulated acyl coAs from cutosol into mitochondria for beta oxidation or into cytosol for either transport into other compartemnts or for elliciting signalling cascades.
- FAD + Palmitoyl Coenzyme A (N-C16:0 Coenzyme A) -> FADH2 + Trans-Hexadec-2-Enoyl Coenzyme A in the mitochondrion. Medium-Chain Acyl Coenzyme A Dehydrogenase (EC 1.3.8.7, 1.3.8.8, 1.3.8.9, 1.3.99.-), encoded by ACADVL or ACADL or ACADM or ACAD9. PMID 13295225, 1540149.
- H2O + NAD+ + CoA + FAD + (8Z,11Z,14Z,17Z)-Eicosatetraenoyl Coenzyme A -> H+ + NADH + Acetyl Coenzyme A + FADH2 + Stearidonoyl Coenzyme A in the mitochondrion. Beta Oxidation Fatty Acid (EC 4.2.1.74), encoded by ACADS or ACADM. _1 rounds of beta ox c20:4 -> c18:4 4 step FAO lumped for 2 rounds  also includes EC 1.1.1.35, 1.1.1.211, 1.3.3.6, 4.2.1.17, 4.2.1.74 NJ
- 9 H2O + 9 NAD+ + 9 CoA + 5 FAD + (8Z,11Z,14Z,17Z)-Eicosatetraenoyl Coenzyme A -> 9 H+ + 9 NADH + 10 Acetyl Coenzyme A + 5 FADH2 in the mitochondrion. Enoyl Coenzyme A Hydratase (EC 4.2.1.17, 1.1.1.35, 1.1.1.211, 1.3.8.7, 1.3.8.8, 1.3.8.9, 2.3.1.16), encoded by ACAA1 or HSD17B10 or ACADVL or HADHA or ACADL or ACADM or ECHS1 or HADHB or HADH or ACAA2 or ACAD9.
- H2O + NAD+ + CoA + 4,8 Dimethylnonanoyl Coenzyme A -> H+ + NADH + Acetyl Coenzyme A + 2,6 Dimethylheptanoyl Coenzyme A in the mitochondrion. Beta Oxidation of Long Chain Fatty Acid (EC 1.3.99.3), encoded by ACADM. PMID 9819701. TV Other enzymes: 1.3.3.6, 4.2.1.74, 4.2.1.17, 1.1.1.35, 1.1.1.211 1 round of beta ox of branched chain FA from peroxisome NJ
- FAD + 4,8 Dimethylnonanoyl Coenzyme A -> 2 H+ + FADH2 + 4(R),8-Dimethyl-Trans-2-Nonenoyl Coenzyme A in the mitochondrion. Medium-Chain Acyl Coenzyme A Dehydrogenase (EC 1.3.8.7, 1.3.8.8), encoded by ACADL or ACADM. PMID 10407780, 9819701, 9469587.
- H2O + 4(R),8-Dimethyl-Trans-2-Nonenoyl Coenzyme A <-> 3(S)-Hydroxy-4(R),8-Dimethyl-Nonanoyl Coenzyme A in the mitochondrion. Enoyl Coenzyme A Hydratase (EC 4.2.1.17), encoded by ECHS1 or HADHA or EHHADH or HADHB. PMID 10407780, 9469587, 9819701.
- NAD+ + 3(S)-Hydroxy-4(R),8-Dimethyl-Nonanoyl Coenzyme A <-> H+ + NADH + 3-Oxo-4(R),8-Dimethyl-Nonanoyl Coenzyme A in the mitochondrion. 3-Hydroxyacyl Coenzyme A Dehydrogenase (EC 1.1.1.35), encoded by HADHA or HSD17B4 or EHHADH or HADH or HSD17B10 or HADHB. PMID 10407780, 9469587, 9819701.
- H2O + NAD+ + CoA + FAD + Dihomo-Gamma-Linolenyl Coenzyme A -> H+ + NADH + Acetyl Coenzyme A + FADH2 + Gamma-Linolenoyl Coenzyme A in the mitochondrion. Beta Oxidation of Fatty Acid (EC 4.2.1.74), encoded by ACADS or ACADM. c20:3 -> c18:3 4 step FAO lumped also includes EC 1.1.1.35, 1.1.1.211, 1.3.3.6, 4.2.1.17, 4.2.1.74 NJ
- 2 H2O + 2 NAD+ + 2 CoA + (4Z,7Z,10Z,13Z,16Z)-Docosapentaenoyl Coenzyme A -> 2 H+ + 2 NADH + 2 Acetyl Coenzyme A + Gamma-Linolenoyl Coenzyme A in the mitochondrion. Beta Oxidation of Fatty Acid (EC 4.2.1.74), encoded by ACADM or ACADS. _2 rounds of beta-ox, plus a loss of 2 degrees of desatuartion, so no fad is oxidized peroxisomal (very long chain FA) c22:5,n-6 -> c18:3, n-6 - final '6' in abbreviation indicates omega6 FA 4 step FAO lumped for 2 rounds  also includes EC 1.1.1.35, 1.1.1.211, 1.3.3.6, 4.2.1.17, 4.2.1.74 NJ
- H2O + Oxygen + NAD+ + CoA + (4Z,7Z,10Z,13Z,16Z)-Docosapentaenoyl Coenzyme A -> H+ + NADH + Acetyl Coenzyme A + Hydrogen Peroxide + Eicosa-5,8,11,14,17-All-Cis-Pentaenoyl Coenzyme A in the mitochondrion. Beta Oxidation of Long Chain Fatty Acid (EC 4.2.1.74), encoded by ACADS or ACADM. _1 round beta ox - c22:5,n-3 -> c20:5, n-3 - final '3' in abbreviation indicates omega3 FA 4 step FAO lumped for 2 rounds  also includes EC 1.1.1.35, 1.1.1.211, 1.3.3.6, 4.2.1.17, 4.2.1.74 NJ
- FAD + (4Z,7Z,10Z,13Z,16Z)-Docosapentaenoyl Coenzyme A -> FADH2 + 2,4,7,10,13,16-Docosahexenoyl Coenzyme A in the mitochondrion. Fatty Acid Beta Oxidation (C22:5->C22:6), Mitochondrial, encoded by ACADVL. acyl coA dehydrogenase
- H+ + NADPH + 2,4,7,10,13,16-Docosahexenoyl Coenzyme A -> NADP+ + 3,7,10,13,16-Docosapentenoyl Coenzyme A in the mitochondrion. Fatty Acid Beta Oxidation (C22:6->C22:5), Mitochondrial, encoded by DECR1. PMID 7818482. 2,4-dienoyl coA reductase
- 3,7,10,13,16-Docosapentenoyl Coenzyme A -> 2,7,10,13,16-Docosapentenoyl Coenzyme A in the mitochondrion. Isomerization (C22:5), Mitochondrial, encoded by ECI1. cis-delta3->trans-delta2 isomerase
- H2O + NAD+ + CoA + 2,7,10,13,16-Docosapentenoyl Coenzyme A -> H+ + NADH + Acetyl Coenzyme A + 5,8,11,14-Eicosatetraenoyl Coenzyme A in the mitochondrion. Fatty Acid Beta Oxidation (C22:5->C20:4), Mitochondrial, encoded by HADHA and HADHB. PMID 20195903, 20490924.
- H2O + NAD+ + CoA + FAD + 5,8,11,14-Eicosatetraenoyl Coenzyme A -> H+ + NADH + Acetyl Coenzyme A + FADH2 + 3,6,9,12-Octadecatetraenoyl Coenzyme A in the mitochondrion. Fatty Acid Beta Oxidation (C20:4->C18:4), Mitochondrial, encoded by ACADVL and HADHA and HADHB. PMID 20195903, 20490924.
- 3,6,9,12-Octadecatetraenoyl Coenzyme A -> 2,6,9,12-Octadecatetraenoyl Coenzyme A in the mitochondrion. Isomerization of (C18:4), Mitochondrial, encoded by ECI1. cis-delta3->trans-delta2 isomerase
- H2O + NAD+ + CoA + 2,6,9,12-Octadecatetraenoyl Coenzyme A -> H+ + NADH + Acetyl Coenzyme A + 4,7,10-Hexadecatrienoyl Coenzyme A in the mitochondrion. Fatty Acid Beta Oxidation (C18:4->C16:3), Mitochondrial, encoded by HADHA and HADHB. PMID 20195903, 20490924. beta oxidation
- 10 H2O + 10 NAD+ + 10 CoA + 5 FAD + (4Z,7Z,10Z,13Z,16Z)-Docosapentaenoyl Coenzyme A -> 10 H+ + 10 NADH + 11 Acetyl Coenzyme A + 5 FADH2 in the mitochondrion. Enoyl Coenzyme A Hydratase (EC 4.2.1.17, 1.1.1.35, 1.1.1.211, 1.3.8.7, 1.3.8.8, 1.3.8.9, 2.3.1.16), encoded by ACAA1 or HSD17B10 or ACADVL or HADHA or ACADL or ACADM or ECHS1 or HADHB or HADH or ACAA2 or ACAD9.
- FAD + Cervonyl Coenzyme A -> FADH2 + 2,4,7,10,13,16,19-Docosaheptenoyl Coenzyme A in the mitochondrion. Fatty Acid Beta Oxidation (C22:6->C22:7), Mitochondrial, encoded by ACADVL. acyl coA dehydrogenase
- H+ + NADPH + 2,4,7,10,13,16,19-Docosaheptenoyl Coenzyme A -> NADP+ + 3,7,10,13,16,19-Docosahexenoyl Coenzyme A in the mitochondrion. Fatty Acid Beta Oxidation (C22:7->C22:6), Mitochondrial, encoded by DECR1. PMID 7818482. 2,4-dienoyl coA reductase
- 3,7,10,13,16,19-Docosahexenoyl Coenzyme A -> 2,7,10,13,16,19-Docosahexenoyl Coenzyme A in the mitochondrion. Isomerization (C22:6), Mitochondrial, encoded by ECI1. cis-delta3->trans-delta2 isomerase
- H2O + NAD+ + CoA + 2,7,10,13,16,19-Docosahexenoyl Coenzyme A -> H+ + NADH + Acetyl Coenzyme A + 5,8,11,14,17-Eicosapentenoyl Coenzyme A in the mitochondrion. Fatty Acid Beta Oxidation (C22:6->C20:5), Mitochondrial, encoded by ACADVL and HADHA and HADHB. PMID 20195903, 20490924. one cycle of beta oxidation
- H2O + NAD+ + CoA + FAD + 5,8,11,14,17-Eicosapentenoyl Coenzyme A -> H+ + NADH + Acetyl Coenzyme A + FADH2 + 3,6,9,12,15-Octadecapentenoyl Coenzyme A in the mitochondrion. Fatty Acid Beta Oxidation (C20:5->C18:5), Mitochondrial, encoded by ACADVL and HADHA and HADHB. PMID 20195903, 20490924. one cycle of beta oxidation
- 3,6,9,12,15-Octadecapentenoyl Coenzyme A -> 2,6,9,12,15-Octadecapentenoyl Coenzyme A in the mitochondrion. Isomerization (C18:5), Mitochondrial, encoded by ECI1. cis-delta3->trans-delta2 isomerase
- H2O + NAD+ + CoA + 2,6,9,12,15-Octadecapentenoyl Coenzyme A -> H+ + NADH + Acetyl Coenzyme A + 4,7,10,13-Hexadecatetraenoyl Coenzyme A in the mitochondrion. Fatty Acid Beta Oxidation (C18:5->C16:4), Mitochondrial, encoded by ACADVL and HADHA and HADHB. PMID 20195903, 20490924.
- H2O + 5,8,11,14,17-Eicosapentenoyl Coenzyme A -> H+ + CoA + 5,8,11,14,17-Eicosapentenoic Acid in the mitochondrion. Hydrolysis of 5, 8, 11, 14, 17-Eicosapentenoylcoa to 5, 8, 11, 14, 17-Eicosapentenoic Acid (EC 3.1.2.2), encoded by ACOT2 or ACOT7 or ACOT8 or ACOT13. PMID 11755680. Acyl-CoA thioesterases are a group of enzymes that catalyze the hydrolysis of acyl-CoAs to the free fatty acid and coenzyme A (CoASH), providing the potential to regulate intracellular levels of acyl-CoAs, free fatty acids and CoASH. These enzymes are localized in almost all cellular compartments such as endoplasmic reticulum, cytosol, mitochondrial and peroxisomes. Acyl-CoA thioesterases are highly regulated by peroxisome proliferator-activated receptors (PPARs), and other nutritional factors, which has led to the conclusion that they are involved in lipid metabolism. Cellular locations of th
- 5 H2O + 5 NAD+ + 5 CoA + 4 FAD + Octadecenoyl Coenzyme A (N-C18:1 Coenzyme A) -> 5 H+ + 5 NADH + 5 Acetyl Coenzyme A + 4 FADH2 + Octanoyl Coenzyme A (N-C8:0 Coenzyme A) in the mitochondrion. Beta Oxidation Fatty Acid (EC 4.2.1.74), encoded by ACADM or ACADS. _5 rounds of beta ox, 1 loss of degree of unsat -> 4 fad oxidized c18:1 -> c8:0 4 step FAO lumped for 2 rounds  also includes EC 1.1.1.35, 1.1.1.211, 1.3.3.6, 4.2.1.17, 4.2.1.74 NJ
- FAD + Octadecenoyl Coenzyme A (N-C18:1 Coenzyme A) -> FADH2 + Trans,Cis-Octadeca-2,9-Dienoyl Coenzyme A in the mitochondrion. Long-Chain-Acyl Coenzyme A Dehydrogenase (EC 2.3.1.86), encoded by ACADL.
- H2O + Trans,Cis-Octadeca-2,9-Dienoyl Coenzyme A -> (S)-3-Hydroxyoleyleoyl Coenzyme A in the mitochondrion. Long-Chain-Acyl Coenzyme A Dehydrogenase (EC 2.3.1.86), encoded by HADHA and EHHADH and ECHS1.
- NAD+ + (S)-3-Hydroxyoleyleoyl Coenzyme A -> H+ + NADH + 3-Oxooleoyl Coenzyme A in the mitochondrion. Long-Chain-Acyl Coenzyme A Dehydrogenase (EC 2.3.1.86), encoded by (HSD17B10 and EHHADH and HSD17B4) or (HADH and EHHADH and HSD17B4).
- CoA + 3-Oxooleoyl Coenzyme A -> Acetyl Coenzyme A + Palmitoleyl Coenzyme A in the mitochondrion. Long-Chain-Acyl Coenzyme A Dehydrogenase (EC 2.3.1.86), encoded by (ACAA2 and HADHB) or (HADHB and ACAA1).
- CoA + 3-Oxooleoyl Coenzyme A -> Acetyl Coenzyme A + 7Z-Hexadecenoyl Coenzyme A in the mitochondrion. Acetyl Coenzyme A C-Acyltransferase (EC 2.3.1.16, 1.1.1.211), encoded by HADHA or HADHB or ACAA2.
- FAD + 7Z-Hexadecenoyl Coenzyme A -> FADH2 + Trans,Cis-Hexadeca-2,7-Dienoyl Coenzyme A in the mitochondrion. Medium-Chain Acyl Coenzyme A Dehydrogenase (EC 1.3.8.7, 1.3.8.8, 1.3.8.9, 1.3.99.-), encoded by ACADVL or ACADL or ACADM or ACAD9. PMID 1047780, 8973539, 11135616.
- H2O + Trans,Cis-Hexadeca-2,7-Dienoyl Coenzyme A -> (S)-3-Hydroxy-7-Hexadecenoyl Coenzyme A in the mitochondrion. Enoyl Coenzyme A Hydratase (EC 4.2.1.17), encoded by HADHA or ECHS1. PMID 9920399, 10407780, 9568246, 7923814.
- NAD+ + (S)-3-Hydroxy-7-Hexadecenoyl Coenzyme A -> H+ + NADH + 3-Oxo-7-Hexadecenoyl Coenzyme A in the mitochondrion. 3-Hydroxyacyl Coenzyme A Dehydrogenase (EC 1.1.1.35, 1.1.1.211), encoded by HSD17B10 or HADHA or HADH. PMID 7923814, 8319713, 11427448, 9920399.
- CoA + 3-Oxo-7-Hexadecenoyl Coenzyme A -> Acetyl Coenzyme A + 5Z-Tetradecenoyl Coenzyme A in the mitochondrion. Acetyl Coenzyme A C-Acyltransferase (EC 2.3.1.16, 1.1.1.211), encoded by HADHA or HADHB or ACAA2. PMID 7923814, 9920399, 9568246.
- FAD + 5Z-Tetradecenoyl Coenzyme A -> FADH2 + Trans,Cis-Myristo-2,5-Dienoyl Coenzyme A in the mitochondrion. Medium-Chain Acyl Coenzyme A Dehydrogenase (EC 1.3.8.7, 1.3.8.8, 1.3.8.9, 1.3.99.-), encoded by ACADVL or ACADL or ACADM or ACAD9. PMID 1047780, 8973539, 11135616.
- H2O + Trans,Cis-Myristo-2,5-Dienoyl Coenzyme A -> Cis-(3S)-Hydroxytetradec-5-Enoyl Coenzyme A in the mitochondrion. Enoyl Coenzyme A Hydratase (EC 4.2.1.17), encoded by HADHA or ECHS1. PMID 9568246, 7923814, 9920399, 10407780.
- NAD+ + Cis-(3S)-Hydroxytetradec-5-Enoyl Coenzyme A -> H+ + NADH + 3-Oxomyrist-5-Enoyl Coenzyme A in the mitochondrion. 3-Hydroxyacyl Coenzyme A Dehydrogenase (EC 1.1.1.35, 1.1.1.211), encoded by HSD17B10 or HADHA or HADH. PMID 8319713, 11427448, 9920399, 7923814.
- CoA + 3-Oxomyrist-5-Enoyl Coenzyme A -> Acetyl Coenzyme A + Cis-Dodec-3-Enoyl Coenzyme A in the mitochondrion. Acetyl Coenzyme A C-Acyltransferase (EC 2.3.1.16, 1.1.1.211), encoded by HADHA or HADHB or ACAA2. PMID 9920399, 9568246, 7923814.
- H2O + NAD+ + CoA + FAD + Stearoyl Coenzyme A (N-C18:0 Coenzyme A) -> H+ + NADH + Acetyl Coenzyme A + FADH2 + Palmitoyl Coenzyme A (N-C16:0 Coenzyme A) in the mitochondrion. Beta Oxidation of Long Chain Fatty Acid (EC 1.3.99.3), encoded by ACADM or ACADM or ACADS or ACADS. PMID 2565344, 3035565. TV Other enzymes: 1.3.3.6, 4.2.1.74, 4.2.1.17, 1.1.1.35, 1.1.1.211
- H2O + FAD + Stearoyl Coenzyme A (N-C18:0 Coenzyme A) -> FADH2 + (S)-3-Hydroxyoctadecanoyl Coenzyme A in the mitochondrion. Fatty Acid Beta Oxidation (C18->C18Oh), Mitochondrial, encoded by ACADVL and HADHA. PMID 11751554.
- (S)-3-Hydroxyoctadecanoyl Coenzyme A [mitochondrion] <-> (S)-3-Hydroxyoctadecanoyl Coenzyme A [cytosol]. Transport of (S)-3-Hydroxyoctadecanoyl Coenzyme A from Mitochondria into the Cytosol, encoded by DBI. PMID 20511713, 11859412, 16908521, 8001684. acyl coA binding protein is localized in cytosol, nucelus, golgi, E.R., mitochondrial inter memebrane space. In mitochondria its released when the integrity of the organelle is compromised. It has wide role in lipid metabolism, also acts as a coA transporter between different cellular compartments. can transport accumulated acyl coAs from cutosol into mitochondria for beta oxidation or into cytosol for either transport into other compartemnts or for elliciting signalling cascades.
- FAD + Stearoyl Coenzyme A (N-C18:0 Coenzyme A) -> FADH2 + (2E)-Octadecenoyl Coenzyme A in the mitochondrion. Medium-Chain Acyl Coenzyme A Dehydrogenase (EC 1.3.8.7, 1.3.8.8, 1.3.8.9, 1.3.99.-), encoded by ACADVL or ACADL or ACADM or ACAD9.
- FAD + Arachidoyl Coenzyme A -> FADH2 + (2E)-Eicosenoyl Coenzyme A in the mitochondrion. Medium-Chain Acyl Coenzyme A Dehydrogenase (EC 1.3.8.7, 1.3.8.8, 1.3.8.9, 1.3.99.-), encoded by ACADVL or ACADL or ACADM or ACAD9.
- H2O + (2E)-Eicosenoyl Coenzyme A -> 3-Hydroxyeicosanoyl Coenzyme A in the mitochondrion. Enoyl Coenzyme A Hydratase (EC 4.2.1.17), encoded by HADHA or ECHS1.